AGORA2 Clostridium pasteurianum DSM 525 ATCC 6013: Nucleotide interconversion
Organism: Clostridium pasteurianum DSM 525 ATCC 6013
48 reactions and 34 genes.

1. 2,3-Cyclic UMP 3-nucleotidohydrolase (23PDE2), EC 3.1.4.16
   2,3-cyclic UMP(1-) + Water => 3-UMP(2-) + proton  (cytosol)
   Genes: F502_RS10525
   MetaNetX MNXR34

2. 2,3-Cyclic CMP 3-nucleotidohydrolase (23PDE4), EC 3.1.4.16
   2,3-Cyclic CMP + Water => 3-cmp + proton  (cytosol)
   Genes: F502_RS10525
   MetaNetX MNXR35

3. 2,3-Cyclic AMP 3-nucleotidohydrolase (23PDE7), EC 3.1.4.16
   2,3-Cyclic AMP + Water => 3-AMP(2-) + proton  (cytosol)
   Genes: F502_RS10525
   MetaNetX MNXR36

4. 2,3-Cyclic GMP 3-nucleotidohydrolase (23PDE9), EC 3.1.4.16
   2,3-Cyclic GMP + Water => 3-GMP + proton  (cytosol)
   Genes: F502_RS10525
   MetaNetX MNXR37

5. Adenylate Kinase (ADK1), EC 2.7.4.3
   AMP + ATP <=> 2 ADP  (cytosol)
   Genes: F502_RS18935
   Rhea 12976; KEGG R00127; MetaNetX MNXR95450

6. Adenylate Cyclase (ADNCYC), EC 4.6.1.1
   ATP => 3,5-cyclic AMP(1-) + Diphosphate  (cytosol)
   Genes: F502_RS13060 or F502_RS13060
   Rhea 15392; KEGG R00089; MetaNetX MNXR95444

7. ADPribose Diphosphatase (ADPRDP), EC 3.6.1.13
   ADPribose + Water => AMP + 2 proton + alpha-D-Ribose 5-phosphate  (cytosol)
   Genes: F502_RS08480
   MetaNetX MNXR95480

8. Adenylosuccinate Synthase (ADSS), EC 6.3.4.4
   L-aspartate + GTP + IMP => N6-(1,2-Dicarboxyethyl)-AMP + GDP + 2 proton + hydrogenphosphate  (cytosol)
   Genes: F502_RS10295
   Rhea 15756; KEGG R01135; MetaNetX MNXR95495

9. 3, 5-Bisphosphate Nucleotidase (BPNT), EC 3.1.3.7, 3.1.3.97
   Water + adenosine 3,5-bismonophosphate(4-) => AMP + hydrogenphosphate  (cytosol)
   Rhea 10043; KEGG R00188; MetaNetX MNXR96321

10. Cytidylate Kinase (CMP) (CYTK1), EC 2.7.4.14, 2.7.4.25
   ATP + CMP <=> ADP + CDP  (cytosol)
   Genes: F502_RS08595
   Rhea 11603; KEGG R00512; MetaNetX MNXR97047

11. Nucleoside-Diphosphate Kinase (ATP:CDP) (NDPK3), EC 2.7.4.6
   ATP + CDP <=> ADP + CTP  (cytosol)
   Genes: F502_RS16430
   Rhea 25240; KEGG R00570; MetaNetX MNXR101936

12. dCTP deaminase (DCTPD2), EC 3.5.4.13
   CTP + Water + proton => Ammonium + UTP  (cytosol)
   Genes: F502_RS01665
   MetaNetX MNXR82167

13. CTP Synthase (NH3) (CTPS1), EC 6.3.4.2
   ATP + Ammonium + UTP => ADP + CTP + 2 proton + hydrogenphosphate  (cytosol)
   Genes: F502_RS00700
   Rhea 16600; KEGG R00571; MetaNetX MNXR96944

14. ribonucleoside-triphosphate reductase (CTP) (RNTR3), EC 1.17.4.2
   CTP + Reduced thioredoxin => dCTP + Water + Oxidized thioredoxin  (cytosol)
   Genes: F502_RS00395
   KEGG R02022; MetaNetX MNXR104076

15. dCTP deaminase (DCTPD), EC 3.5.4.13
   dCTP + Water + proton => dUTP + Ammonium  (cytosol)
   Genes: F502_RS01665
   Rhea 22683; KEGG R02325; MetaNetX MNXR97201

16. Nucleoside-Diphosphate Kinase (ATP:dUDP) (NDPK6), EC 2.7.4.6
   ATP + dUDP <=> ADP + dUTP  (cytosol)
   Genes: F502_RS16430
   Rhea 28585; KEGG R02331; MetaNetX MNXR101938

17. Nucleoside-Diphosphate Kinase (ATP:dCDP) (NDPK7), EC 2.7.4.6
   ATP + dCDP <=> ADP + dCTP  (cytosol)
   Genes: F502_RS16430
   Rhea 27681; KEGG R02326; MetaNetX MNXR101939

18. Nucleoside-Diphosphate Kinase (ATP:UDP) (NDPK2), EC 2.7.4.6
   ATP + UDP <=> ADP + UTP  (cytosol)
   Genes: F502_RS16430
   Rhea 25101; KEGG R00156; MetaNetX MNXR101935

19. ribonucleoside-triphosphate reductase (UTP) (RNTR4), EC 1.17.4.2
   Reduced thioredoxin + UTP => dUTP + Water + Oxidized thioredoxin  (cytosol)
   Genes: F502_RS00395
   KEGG R02023; MetaNetX MNXR104079

20. Cytidylate Kinase (dCMP) (CYTK2), EC 2.7.4.13, 2.7.4.14, 2.7.4.25
   ATP + dCMP <=> ADP + dCDP  (cytosol)
   Genes: F502_RS08595
   Rhea 25097; KEGG R01665; MetaNetX MNXR97053

21. Deoxyadenosine Deaminase (DADA), EC 3.5.4.4
   2-deoxyadenosine + Water + proton => Deoxyinosine + Ammonium  (cytosol)
   Genes: F502_RS19420
   Rhea 28193; KEGG R02556; MetaNetX MNXR97076

22. Deoxyguanylate Kinase (dGMP:ATP) (DGK1), EC 2.7.4.12, 2.7.4.13, 2.7.4.8
   ATP + dGMP <=> ADP + dGDP  (cytosol)
   Genes: F502_RS00035 or F502_RS04995 or F502_RS04210
   Rhea 12700; KEGG R02090; MetaNetX MNXR97320

23. Nucleoside-Diphosphate Kinase (ATP:dGDP) (NDPK5), EC 2.7.4.6
   ATP + dGDP <=> ADP + dGTP  (cytosol)
   Genes: F502_RS16430
   Rhea 27693; KEGG R01857; MetaNetX MNXR96118

24. Nucleoside triphosphate tripolyhydrolase (NTPTP1), EC 3.1.5.1
   dGTP + Water => Deoxyguanosine + triphosphate(5-)  (cytosol)
   Genes: F502_RS03310
   MetaNetX MNXR69563

25. adenylate kinase (Inorganic triphosphate) (ADK2), EC 2.7.4.3
   AMP + triphosphate(5-) <=> ADP + Diphosphate  (cytosol)
   Genes: F502_RS18935
   MetaNetX MNXR480

26. Deoxyuridine Kinase (ATP:Deoxyuridine) (DURIK1), EC 2.7.1.145, 2.7.1.21
   ATP + Deoxyuridine => ADP + dUMP + proton  (cytosol)
   Genes: F502_RS00725
   Rhea 28209; KEGG R02099; MetaNetX MNXR97817

27. Deoxyuridine Phosphorylase (DURIPP), EC 2.4.2.1, 2.4.2.2, 2.4.2.3, 2.4.2.4
   Deoxyuridine + hydrogenphosphate <=> 2-Deoxy-D-ribose 1-phosphate + uracil  (cytosol)
   Genes: (F502_RS08510 or F502_RS08505) or F502_RS08515
   Rhea 22827; KEGG R02484; MetaNetX MNXR97818

28. IMP Dehydrogenase (IMPD), EC 1.1.1.205
   Water + IMP + Nicotinamide adenine dinucleotide => proton + Nicotinamide adenine dinucleotide - reduced + Xanthosine 5-phosphate  (cytosol)
   Genes: F502_RS16610 or F502_RS01005 or F502_RS06185
   Rhea 11711; KEGG R01130; MetaNetX MNXR100830

29. GMP Synthase (GMPS2), EC 6.3.5.2
   ATP + L-glutamine + Water + Xanthosine 5-phosphate => AMP + L-glutamate + GMP + 2 proton + Diphosphate  (cytosol)
   Genes: F502_RS06180
   Rhea 11683; KEGG R01231; MetaNetX MNXR100384

30. Guanylate Kinase (GMP:ATP) (GK1), EC 2.7.4.8
   ATP + GMP <=> ADP + GDP  (cytosol)
   Genes: F502_RS00035 or F502_RS04995 or F502_RS04210
   Rhea 20783; KEGG R00332; MetaNetX MNXR100144

31. guanylate kinase (GMPdATP) (GK2), EC 2.7.4.8
   dATP + GMP <=> dADP + GDP  (cytosol)
   Genes: F502_RS00035 or F502_RS04210 or F502_RS04995
   MetaNetX MNXR69139

32. Nucleoside-Diphosphate Kinase (ATP:dADP) (NDPK8), EC 2.7.4.6
   ATP + dADP <=> ADP + dATP  (cytosol)
   Genes: F502_RS16430
   Rhea 27677; KEGG R01137; MetaNetX MNXR101940

33. ATP:AMP Phosphotransferase Ec:2.7.4.11 (r0345)
   ATP + dAMP(2-) <=> ADP + dADP  (cytosol)
   Genes: F502_RS18935
   MetaNetX MNXR68634

34. Nucleoside-Diphosphate Kinase (ATP:GDP) (NDPK1), EC 2.7.4.6
   ATP + GDP <=> ADP + GTP  (cytosol)
   Genes: F502_RS16430
   Rhea 27689; KEGG R00330; MetaNetX MNXR96119

35. Purine-Nucleoside Phosphorylase (Adenosine) (PUNP1), EC 2.4.2.1
   Adenosine + hydrogenphosphate <=> Adenine + alpha-D-Ribose 1-phosphate  (cytosol)
   Genes: F502_RS08510 or F502_RS08505
   Rhea 27645; KEGG R01561; MetaNetX MNXR103343

36. adenine deaminase (ADD), EC 3.5.4.2
   Adenine + Water + proton => Hypoxanthine + Ammonium  (cytosol)
   Genes: F502_RS14715
   Rhea 23691; KEGG R01244; MetaNetX MNXR95443

37. hypoxanthine dehydrogenase (HXAND), EC 1.17.1.4
   Water + Hypoxanthine + Nicotinamide adenine dinucleotide => proton + Nicotinamide adenine dinucleotide - reduced + Xanthine  (cytosol)
   Genes: (F502_RS00935 or F502_RS00850 or F502_RS01070) or (F502_RS01080 or F502_RS00840) or (F502_RS00935 or F502_RS01075 or F502_RS00845)
   Rhea 24673; KEGG R01768; MetaNetX MNXR100747

38. Purine-Nucleoside Phosphorylase (Xanthosine) (PUNP7), EC 2.4.2.-, 2.4.2.1
   hydrogenphosphate + xanthosine <=> alpha-D-Ribose 1-phosphate + Xanthine  (cytosol)
   Genes: F502_RS08510 or F502_RS08505
   Rhea 27641; KEGG R02297; MetaNetX MNXR103349

39. ribonucleoside-triphosphate reductase (ATP) (RNTR1), EC 1.17.4.2
   ATP + Reduced thioredoxin => dATP + Water + Oxidized thioredoxin  (cytosol)
   Genes: F502_RS00395
   KEGG R02014; MetaNetX MNXR104070

40. ribonucleoside-triphosphate reductase (GTP) (RNTR2), EC 1.17.4.2
   GTP + Reduced thioredoxin => dGTP + Water + Oxidized thioredoxin  (cytosol)
   Genes: F502_RS00395
   KEGG R02020; MetaNetX MNXR104073

41. Sulfate Adenylyltransferase (SADT), EC 2.7.7.4
   ATP + proton + sulfate => 5-adenylyl sulfate(2-) + Diphosphate  (cytosol)
   Genes: F502_RS12175 or F502_RS12180
   KEGG R00529; MetaNetX MNXR104240

42. Adenylyl-Sulfate Kinase (ADSK), EC 2.7.1.25
   5-adenylyl sulfate(2-) + ATP => ADP + proton + Phosphoadenosine phosphosulfate  (cytosol)
   Genes: F502_RS12145 or F502_RS12180
   Rhea 24155; KEGG R00509; MetaNetX MNXR95159

43. Thymidine Kinase (ATP:Thymidine) (TMDK1), EC 2.7.1.145, 2.7.1.21
   ATP + Thymidine => ADP + dTMP + proton  (cytosol)
   Genes: F502_RS00725
   KEGG R01567; MetaNetX MNXR104885

44. DTMP Kinase (DTMPK), EC 2.7.4.12, 2.7.4.13, 2.7.4.9
   ATP + dTMP => ADP + dTDP  (cytosol)
   Rhea 13520; KEGG R02094; MetaNetX MNXR97804

45. Nucleoside-Diphosphate Kinase (ATP:dTDP) (NDPK4), EC 2.7.4.6
   ATP + dTDP <=> ADP + dTTP  (cytosol)
   Genes: F502_RS16430
   Rhea 27685; KEGG R02093; MetaNetX MNXR101937

46. UMP Kinase (UMPK), EC 2.7.4.14, 2.7.4.22, 2.7.4.4
   ATP + UMP <=> ADP + UDP  (cytosol)
   KEGG R00158; MetaNetX MNXR105118

47. ITPcytidine 5-phosphotransferase (CYTDK3), EC 2.7.4.14
   Cytidine + ITP(3-) => CMP + proton + IDP(3-)  (cytosol)
   Genes: F502_RS08595
   MetaNetX MNXR73711

48. Nucleoside-Diphosphate Kinase (ATP:IDP) (NDPK9), EC 2.7.4.6
   ATP + IDP(3-) <=> ADP + ITP(3-)  (cytosol)
   Genes: F502_RS16430
   Rhea 30350; KEGG R00722; MetaNetX MNXR101941